Vitamin B12 metabolism in Escherichia coli p0305293 11
Subsystem of AGORA2 Escherichia coli p0305293 11, a genome-scale metabolic model of Escherichia coli p0305293 11, version 2.01. It holds 20 reactions and 11 genes.

reaction | equation | compartment | EC | gene rule | PMID
adenosylcobinamide-phosphate synthase | adenosyl-cobyric acid + 1-Aminopropan-2-ol + ATP -> Adenosyl cobinamide + ADP + proton + hydrogenphosphate | cytosol | 6.3.1.10 | 1116099.3.1518.peg | -
Adenosyl cobinamide kinase | Adenosyl cobinamide + ATP -> Adenosyl cobinamide phosphate + ADP + proton | cytosol | 2.7.1.156 | ECP030529311_RS13080 | -
Adenosyl cobinamide phosphate guanyltransferase | Adenosyl cobinamide phosphate + GTP + proton -> Adenosine-GDP-cobinamide + Diphosphate | cytosol | 2.7.1.156 | 1116099.3.2523_35.peg | -
Adenosylcobalamin 5-phosphate synthase | Adenosine-GDP-cobinamide + N1-(alpha-D-ribosyl)-5,6-dimethylbenzimidazole -> Adenosylcobalamin + GMP + proton | cytosol | 3.1.3.73 | 1116099.3.2522_37.peg | -
cob(I)alamin adenosyltransferase | ATP + Cob(I)alamin + proton <-> Adenosylcobalamin + triphosphate(5-) | cytosol | 2.5.1.17 | - | -
Cobinamide adenyltransferase | ATP + Cobinamide + proton <-> Adenosyl cobinamide + triphosphate(5-) | cytosol | 2.5.1.17 | ECP030529311_RS09425 | -
Adenosyl cobinamide kinase (GTP) | Adenosyl cobinamide + GTP -> Adenosyl cobinamide phosphate + GDP + proton | cytosol | 2.7.1.156 | ECP030529311_RS13080 | -
adenosylcobinamide-phosphate synthase | adenosyl-cobyric acid + D-1-Aminopropan-2-ol O-phosphate + ATP -> Adenosyl cobinamide phosphate + ADP + proton + hydrogenphosphate | cytosol | 6.3.1.10 | 1116099.3.1518.peg | -
precorrin-4 C11-methyltransferase | S-Adenosyl-L-methionine + cobalt-precorrin 4 -> S-Adenosyl-L-homocysteine + cobalt-precorrin 5 + proton | cytosol | 2.1.1.133 | - | -
S adenosyl L methionine precorrin 1 C methyltransferase | S-Adenosyl-L-methionine + Precorrin 1 <-> S-Adenosyl-L-homocysteine + dihydrosirohydrochlorin | cytosol | - | ECP030529311_RS23460 | -
S adenosyl L methionine uroporphyrinogen III C methyltransferase | S-Adenosyl-L-methionine + Uroporphyrinogen III <-> S-Adenosyl-L-homocysteine + proton + Precorrin 1 | cytosol | - | ECP030529311_RS23460 | -
sirohydrochlorin dehydrogenase (NAD) | dihydrosirohydrochlorin + Nicotinamide adenine dinucleotide -> proton + Nicotinamide adenine dinucleotide - reduced + sirohydrochlorin | cytosol | 1.3.1.76, 2.1.1.107 | 1116099.3.4531_1_2.peg or 1116099.3.4531_1_2.peg | -
sirohydrochlorin ferrochelatase | Fe2+ + sirohydrochlorin -> 3 proton + Siroheme | cytosol | 2.1.1.107, 1.3.1.76, 4.99.1.4 | ECP030529311_RS23460 | -
precorrin-5 C1-methyltransferase | S-Adenosyl-L-methionine + cobalt-precorrin 5 + Water -> Acetaldehyde + S-Adenosyl-L-homocysteine + cobalt-precorrin 6 + proton | cytosol | 2.1.1.- | - | -
Oxygen Independent coproporphyrinogen-III oxidase | 2 S-Adenosyl-L-methionine + Coproporphyrinogen III -> 2 Carbon dioxide + 2 5-Deoxyadenosine + 2 L-methionine + Protoporphyrinogen IX | cytosol | 1.3.99.22 | ECP030529311_RS22735 | -
protoporphyrinogen oxidase (anaerobic) | 3 Fumarate + Protoporphyrinogen IX -> Protoporphyrin + 3 Succinate | cytosol | 1.3.3.4 | ECP030529311_RS22660 | -
cob(II)yrinic acid a,c-diamide reductase | 2 Cob(II)yrinate a,c diamide + Nicotinamide adenine dinucleotide - reduced -> 2 Cob(I)yrinate a,c diamide + proton + Nicotinamide adenine dinucleotide | cytosol | 1.16.8.1 | - | -
cob(I)yrinic acid a,c-diamide adenosyltransferase | ATP + Cob(I)yrinate a,c diamide + proton -> Adenosyl cobyrinate diamide + triphosphate(5-) | cytosol | 2.5.1.17 | 1116099.3.1805_29.peg | -
L threonine kinase | ATP + L-threonine -> ADP + proton + L-Threonine O-3-phosphate | cytosol | 2.7.1.177 | - | -
alpha-ribazole 5-phosphate phosphatase | N1-(5-Phospho-alpha-D-ribosyl)-5,6-dimethylbenzimidazole + Water -> hydrogenphosphate + N1-(alpha-D-ribosyl)-5,6-dimethylbenzimidazole | cytosol | 3.1.3.- | ECP030529311_RS04800 | -

Genes: 1116099.3.2523_35.peg, 1116099.3.1518.peg, ECP030529311_RS13080, 1116099.3.2522_37.peg, ECP030529311_RS09425, ECP030529311_RS22735, 1116099.3.1805_29.peg, ECP030529311_RS23460, ECP030529311_RS22660, ECP030529311_RS04800, 1116099.3.4531_1_2.peg